One subsystem of Phenylobacterium-zucineum (paromita98/RECONSTRUCTION-OF-GENOME-SCALE-METABOLIC-MODEL), a genome-scale metabolic model of Phenylobacterium zucineum: 13 reactions and 7 genes.

- H+ + NADH + Menaquinone 7 → NAD + mql7 in the cytosol. quinone reductase (EC 7.1.1.2, 1.6.5.3), encoded by NC_011144_1_3121234_3122793 or NC_011144_1_982873_982271.
- H+ + NADH + Q → NAD + QH2 in the cytosol. NADH:ubiquinone oxidoreductase (EC 7.1.1.2, 1.6.5.3), encoded by (NC_011144_1_2007432_2006074 and NC_011144_1_2012532_2011480 and NC_011144_1_2015892_2014654) or NC_011144_1_2891054_2890089 or NC_011144_1_3121234_3122793 or NC_011144_1_821078_822043.
- 5 H+ [cytosol] + NADH [cytosol] + Ubiquinone-8 [cytosol] ⇌ NAD [cytosol] + 4 H+ [extracellular space] + Ubiquinol-8 [cytosol]. NADH dehydrogenase (ubiquinone-8 & 3 protons) (periplasm) (EC 7.1.1.2, 1.6.5.3), encoded by NC_011144_1_3121234_3122793.
- H+ + NADH + Ubiquinone-8 → NAD + Ubiquinol-8 in the cytosol. dihydronicotinamide adenine dinucleotide-coenzyme Q reductase (EC 7.1.1.2, 1.6.5.3), encoded by NC_011144_1_3121234_3122793.
- H+ + NADH + Ubiquinone-6 → NAD + Ubiquinol-6 in the cytosol. Complex I dehydrogenase (EC 7.1.1.2, 1.6.5.3), encoded by NC_011144_1_3121234_3122793.
- 5 H+ [cytosol] + NADH [cytosol] + Menaquinone 7 [cytosol] → NAD [cytosol] + 4 H+ [extracellular space] + mql7 [cytosol]. NADH dehydrogenase (menaquinone-7 & 4 protons) (EC 7.1.1.2, 1.6.5.3), encoded by NC_011144_1_3121234_3122793.
- 5 H+ [cytosol] + NADH [cytosol] + methylmenaquinone 7 [cytosol] ⇌ NAD [cytosol] + 4 H+ [extracellular space] + methymenaquinol 7 [cytosol]. NADH dehydrogenase (methylmenaquinone-7 & 4 protons) (EC 7.1.1.2, 1.6.5.3), encoded by NC_011144_1_3121234_3122793.
- H+ + NADH + Menaquinone 8 → NAD + Menaquinol 8 in the cytosol. NADH dehydrogenase (menaquinone-8 & 0 protons) (EC 7.1.1.2, 1.6.5.3), encoded by NC_011144_1_3121234_3122793.
- NAD [cytosol] + 3 H+ [extracellular space] + Menaquinol 8 [cytosol] → 4 H+ [cytosol] + NADH [cytosol] + Menaquinone 8 [cytosol]. NADH dehydrogenase (menaquinone-8 & 3 protons) (periplasm) (EC 7.1.1.2, 1.6.5.3), encoded by NC_011144_1_3121234_3122793.
- 3 H+ [cytosol] + NADH [cytosol] + Menaquinone 8 [cytosol] → NAD [cytosol] + 2 H+ [extracellular space] + Menaquinol 8 [cytosol]. NADH dehydrogenase (menaquinone-8 & 2 protons) (EC 7.1.1.2, 1.6.5.3), encoded by NC_011144_1_3121234_3122793.
- NAD [cytosol] + 3 H+ [extracellular space] + 2-Demethylmenaquinol 8 [cytosol] → 4 H+ [cytosol] + NADH [cytosol] + 2-Demethylmenaquinone 8 [cytosol]. NADH dehydrogenase (demethylmenaquinone-8 & 3 protons) (periplasm) (EC 7.1.1.2, 1.6.5.3), encoded by NC_011144_1_3121234_3122793.
- H+ + NADH + 2-Demethylmenaquinone 8 → NAD + 2-Demethylmenaquinol 8 in the cytosol. quinone reductase (EC 7.1.1.2, 1.6.5.3), encoded by NC_011144_1_3121234_3122793 or NC_011144_1_982873_982271.
- 3.8 H+ [cytosol] + NADH [cytosol] + 2-Demethylmenaquinone 8 [cytosol] → NAD [cytosol] + 2.8 H+ [extracellular space] + 2-Demethylmenaquinol 8 [cytosol]. NADH dehydrogenase (demethylmenaquinone-8 & 2.8 protons) (EC 7.1.1.2, 1.6.5.3), encoded by NC_011144_1_3121234_3122793.

Subsystem: NADH to cytochrome bd oxidase electron transfer I